v4.1.2 (Halion1/dFBA-Y.lipo): Autophagy - yeast
Organism: Yarrowia lipolytica
15 reactions and 6 genes.

1. 4PP-IP5 pyrophosphorylation to 4,5-PP2-IP4 (y000074), EC 2.7.4.21
   4-diphospho-1D-myo-inositol pentakisphosphate + ATP + 2 H+ => 4,5-bis(diphospho)-1D-myo-inositol tetrakisphosphate + ADP + H2O  (cytoplasm)
   Genes: YALI0F14025g
   Evidence: PMID 17412958
   Note: Reaction included due to orthology with S. cerevisiae gene, added by getModelFromHomology

2. 5-diphosphoinositol-1,2,3,4,6-pentakisphosphate synthase (y000083), EC 2.7.4.21
   ATP + H+ + myo-inositol hexakisphosphate => 5-diphospho-1D-myo-inositol pentakisphosphate + ADP  (cytoplasm)
   Genes: YALI0F14025g
   Evidence: PMID 11956213
   Note: Reaction included due to orthology with S. cerevisiae gene, added by getModelFromHomology

3. 6PP-IP5 pyrophosphorylation to 5,6-PP2-IP4 (y000093), EC 2.7.4.21
   6-diphospho-1D-myo-inositol pentakisphosphate + ATP + 2 H+ => 5,6-bis(diphospho)-1D-myo-inositol tetrakisphosphate + ADP + H2O  (cytoplasm)
   Genes: YALI0F14025g
   Evidence: PMID 17412958
   Note: Reaction included due to orthology with S. cerevisiae gene, added by getModelFromHomology

4. diphosphoinositol-1,3,4,6-tetrakisphosphate synthase (y000358), EC 2.7.4.21
   ATP + 5 H+ + myo-inositol 1,3,4,5,6-pentakisphosphate + 2 phosphate => 5,6-bis(diphospho)-1D-myo-inositol tetrakisphosphate + ADP + 2 H2O  (cytoplasm)
   Genes: YALI0F14025g
   Evidence: PMID 11956213
   Note: Reaction included due to orthology with S. cerevisiae gene, added by getModelFromHomology

5. inositol-1,4,5-triphosphate 6-kinase, nucleus (y000574), EC 2.7.1.151
   1D-myo-inositol 1,4,5-trisphosphate + ATP + H+ => 1D-myo-inositol 1,4,5,6-tetrakisphosphate + ADP  (nucleus)
   Genes: YALI0B11286g
   Evidence: PMID 11956213
   Note: Reaction included due to orthology with S. cerevisiae gene, added by getModelFromHomology

6. inositol-1,4,5,6- tetrakisphosphate 3-kinase, nucleus (y000573), EC 2.7.1.151
   1D-myo-inositol 1,4,5,6-tetrakisphosphate + ATP + H+ => ADP + myo-inositol 1,3,4,5,6-pentakisphosphate  (nucleus)
   Genes: YALI0B11286g
   Evidence: PMID 11956213
   Note: Reaction included due to orthology with S. cerevisiae gene, added by getModelFromHomology

7. inositol-1,4,5-trisphosphate 3-kinase, nucleus (y000575), EC 2.7.1.151
   1D-myo-inositol 1,4,5-trisphosphate + ATP + H+ => 1D-myo-inositol 1,3,4,5-tetrakisphosphate + ADP  (nucleus)
   Genes: YALI0B11286g
   Evidence: PMID 11956213
   Note: Reaction included due to orthology with S. cerevisiae gene, added by getModelFromHomology

8. inositol-1,3,4,5-triphosphate 6-kinase, nucleus (y000572), EC 2.7.1.151
   1D-myo-inositol 1,3,4,5-tetrakisphosphate + ATP + H+ => ADP + myo-inositol 1,3,4,5,6-pentakisphosphate  (nucleus)
   Genes: YALI0B11286g
   Evidence: PMID 11956213
   Note: Reaction included due to orthology with S. cerevisiae gene, added by getModelFromHomology

9. serine palmitotransferase (y000993), EC 2.3.1.50
   L-serine + palmitoyl-CoA => 3-ketosphinganine + CO2 + CoA  (endoplasmic reticulum)
   Genes: YALI0F15345g and YALI0C03179g
   Evidence: PMID 10713067, 18296751, 2066332, 8058731
   Note: Reaction included due to orthology and bidirectional BLAST with S. cerevisiae gene, added by getModelFromHomology, manual curated grRules

10. L-aspartate transport (y001188)
   H+ [vacuole] + L-asparagine [vacuole] => H+ [cytoplasm] + L-asparagine [cytoplasm]
   Genes: YALI0E10637g
   Evidence: PMID 11274162
   Note: Reaction included due to orthology and bidirectional BLAST with S. cerevisiae gene, added by getModelFromHomology

11. L-glutamine transport (y001198)
   H+ [vacuole] + L-glutamine [vacuole] => H+ [cytoplasm] + L-glutamine [cytoplasm]
   Genes: YALI0E10637g
   Evidence: PMID 11274162
   Note: Reaction included due to orthology and bidirectional BLAST with S. cerevisiae gene, added by getModelFromHomology

12. L-isoleucine transport (y001204)
   H+ [vacuole] + L-isoleucine [vacuole] => H+ [cytoplasm] + L-isoleucine [cytoplasm]
   Genes: YALI0E10637g
   Evidence: PMID 11274162
   Note: Reaction included due to orthology and bidirectional BLAST with S. cerevisiae gene, added by getModelFromHomology

13. L-leucine transport, vacuoluar (y001210)
   H+ [vacuole] + L-leucine [vacuole] => H+ [cytoplasm] + L-leucine [cytoplasm]
   Genes: YALI0E10637g
   Evidence: PMID 11274162
   Note: Reaction included due to orthology and bidirectional BLAST with S. cerevisiae gene, added by getModelFromHomology

14. L-tyrosine transport (y001222)
   H+ [vacuole] + L-tyrosine [vacuole] => H+ [cytoplasm] + L-tyrosine [cytoplasm]
   Genes: YALI0E10637g
   Evidence: PMID 11274162
   Note: Reaction included due to orthology and bidirectional BLAST with S. cerevisiae gene, added by getModelFromHomology

15. PI 3-P phosphatase (y103120), EC 3.1.3.-, 3.1.3.36, 3.1.3.64
   H2O + 1-phosphatidyl-1D-myo-inositol 3-phosphate => phosphate + 1-phosphatidyl-1D-myo-inositol  (cytoplasm)
   Genes: YALI0D06413g
   Evidence: PMID 22345606
   Note: Reaction included due to bidirectional BLAST with S. cerevisiae gene, collapsed lipid metabolism